Cardiolipin Biosynthesis CL(13:0/i-13:0/i-14:0/i-15:0) (SMP0197258, PW198951)

Organism: Homo sapiens
Category: Metabolite Pathway / Metabolic

Description
Cardiolipin (CL) is an important component of the inner mitochondrial membrane where it constitutes about 20% of the total lipid composition. It is essential for the optimal function of numerous enzymes that are involved in mitochondrial energy metabolism (Wikipedia). Cardiolipin biosynthesis occurs mainly in the mitochondria, but there also exists an alternative synthesis route for CDP-diacylglycerol that takes place in the endoplasmic reticulum. This second route may supplement this pathway. All membrane-localized enzymes are coloured dark green in the image. First, dihydroxyacetone phosphate (or glycerone phosphate) from glycolysis is used by the cytosolic enzyme glycerol-3-phosphate dehydrogenase [NAD(+)] to synthesize sn-glycerol 3-phosphate. Second, the mitochondrial outer membrane enzyme glycerol-3-phosphate acyltransferase esterifies an acyl-group to the sn-1 position of sn-glycerol 3-phosphate to form 1-acyl-sn-glycerol 3-phosphate (lysophosphatidic acid or LPA). Third, the enzyme 1-acyl-sn-glycerol-3-phosphate acyltransferase converts LPA into phosphatidic acid (PA or 1,2-diacyl-sn-glycerol 3-phosphate) by esterifying an acyl-group to the sn-2 position of the glycerol backbone. PA is then transferred to the inner mitochondrial membrane to continue cardiolipin synthesis. Fourth, magnesium-dependent phosphatidate cytidylyltransferase catalyzes the conversion of PA into CDP-diacylglycerol. Fifth, CDP-diacylglycerol--glycerol-3-phosphate 3-phosphatidyltransferase synthesizes phosphatidylglycerophosphate (PGP). Sixth, phosphatidylglycerophosphatase and protein-tyrosine phosphatase dephosphorylates PGP to form phosphatidylglycerol (PG). Last, cardiolipin synthase catalyzes the synthesis of cardiolipin by transferring a phosphatidyl group from a second CDP-diacylglycerol to PG. It requires a divalent metal cation cofactor.

Proteins
Glycerol-3-phosphate dehydrogenase [NAD(+)], cytoplasmic (GPD1, P21695); 1-Acyl-sn-glycerol-3-phosphate acyltransferase epsilon (AGPAT5, Q9NUQ2); Phosphatidate cytidylyltransferase 2 (CDS2, O95674); CDP-diacylglycerol--glycerol-3-phosphate 3-phosphatidyltransferase, mitochondrial (PGS1, Q32NB8); Phosphatidylglycerophosphatase and protein-tyrosine phosphatase 1 (PTPMT1, Q8WUK0); Cardiolipin synthase (CRLS1, Q9UJA2); Glycerol-3-phosphate acyltransferase

Genes in the diagram
GPAM

Metabolites
CDP-DG(i-14:0/i-15:0); Coenzyme A; Cytidine monophosphate; Cytidine triphosphate; Dihydroxyacetone phosphate; Glycerol 3-phosphate; Hydrogen Ion; Isotridecanoyl-CoA; NAD; NADH; PG(16:0/16:0); Phosphate; Pyrophosphate; Tridecanoyl-CoA; Water

Reactions among these elements
1. Dihydroxyacetone phosphate + NADH => Glycerol 3-phosphate + NAD; enzyme: Glycerol-3-phosphate dehydrogenase [NAD(+)], cytoplasmic (GPD1)

References
PMID 16678169, PMID 21173190, PMID 22409430, PMID 16460752, PMID 24549054, PMID 7772607, PMID 14702039, PMID 17974005